Cholesterol metabolism in Clostridium perfringens ATCC 13124
Subsystem of AGORA2 Clostridium perfringens ATCC 13124, a genome-scale metabolic model of Clostridium perfringens ATCC 13124, version 2.01. It holds 4 reactions and 5 genes.

1. Dimethylallyltranstransferase (DMATT), EC 2.5.1.1
   Dimethylallyl diphosphate + Isopentenyl diphosphate => Geranyl diphosphate + Diphosphate  (cytosol)
   Genes: unknown genes and g.203.peg.1962

2. Geranyltranstransferase (GRTT), EC 2.5.1.10
   Geranyl diphosphate + Isopentenyl diphosphate => Farnesyl diphosphate + Diphosphate  (cytosol)
   Genes: unknown genes and g.203.peg.1962 and unknown gene) or g.203.peg.1962

3. Farnesyltranstransferase (FRTT), EC 2.5.1.29
   Farnesyl diphosphate + Isopentenyl diphosphate => 2-trans,6-trans,10-trans-geranylgeranyl diphosphate(3-) + Diphosphate  (cytosol)
   Genes: g.203.peg.1317 or g.203.peg.1533

4. Farnesyltranstransferase (Trans, Trans, Cis-Geranylgeranyl Diphosphate-Generating) (FT), EC 2.5.1.-
   Farnesyl diphosphate + Isopentenyl diphosphate => Diphosphate + trans,trans,cis-Geranylgeranyl diphosphate  (cytosol)
   Genes: g.203.peg.739 or g.203.peg.323

Genes: g.203.peg.1962, g.203.peg.1317, g.203.peg.1533, g.203.peg.739, g.203.peg.323